Gut microbiome atlas model msp_0481: Nitrotoluene degradation
Organism: Ruminococcus sp. CAG:579 (metagenomic species pangenome msp_0481)
3 reactions.
The model file names no subsystems; reactions are grouped by the subsystem or pathway that their identifiers have in BiGG, VMH, KEGG or MetaCyc, so a group may be only a fragment of its pathway.

1. rxn07804, EC 1.-.-.-
   2 NADPH + 2 H+ + Trinitrotoluene => H2O + 2 NADP + 4-Hydroxylamino-2,6-dinitrotoluene  (cytosol)

2. rxn07807, EC 1.-.-.-
   2 NADH + 2 H+ + Trinitrotoluene => H2O + 2 NAD + 4-Hydroxylamino-2,6-dinitrotoluene  (cytosol)

3. rxn07832, EC 1.-.-.-
   2 NADH + 2 H+ + Trinitrotoluene <=> H2O + 2 NAD + 2-Hydroxylamino-4,6-dinitrotoluene  (cytosol)